Glycine, serine and threonine metabolism in Homo sapiens
Subsystem of NCI_H226 (SysBioChalmers/EnzymeConstrained_humanModels), a genome-scale metabolic model of Homo sapiens. It holds 34 reactions and 30 genes.

- ATP + glycerate → 3-phospho-D-glycerate + ADP + H+ in the cytosol. HMR_0457 (EC 2.7.1.31), encoded by GLYCTK. PMID 16753811, 216417, 2537226, 6252205.
- 3-phospho-D-glycerate + NAD+ ⇌ 3-phosphonooxypyruvate + H+ + NADH in the cytosol. HMR_3839 (EC 1.1.1.95), encoded by PHGDH or UBAC2. PMID 14645240.
- 3-phosphonooxypyruvate + glutamate ⇌ 3-phosphoserine + AKG in the cytosol. HMR_3841 (EC 2.6.1.52), encoded by PSAT1. PMID 12633500, 6089514.
- 3-phosphoserine + H2O → Pi + serine in the cytosol. HMR_3843 (EC 3.1.3.3), encoded by VPS29 or PSPH. PMID 4307821.
- serine + THF ⇌ 5,10-methylene-THF + glycine + H2O in the cytosol. HMR_3845 (EC 2.1.2.1), encoded by SHMT1. PMID 10762066, 6821365, 8505317.
- arginine + glycine ⇌ guanidinoacetate + ornithine in the cytosol. HMR_4582 (EC 2.1.4.1), encoded by GATM. PMID 15465786, 9148748.
- serine → H+ + NH3 + pyruvate in the cytosol. HMR_3883 (EC 4.3.1.17, 4.3.1.19), encoded by SDSL or SRR. PMID 4433562.
- pyruvate + serine → alanine + hydroxypyruvate in the cytosol. HMR_4198 (EC 2.6.1.51), encoded by AGXT. PMID 10347152, 6469715.
- H2O + N-acetyl-L-alanine ⇌ acetate + alanine in the cytosol. HMR_4199 (EC 3.5.1.14), encoded by ACY1. PMID 9518469.
- serine → dehydroalanine + H2O in the cytosol. HMR_4200 (EC 4.3.1.17, 4.3.1.19), encoded by SDSL or SRR. PMID 4433562.
- dehydroalanine + H2O → H+ + NH3 + pyruvate in the cytosol. HMR_3974 (EC 4.3.1.17, 4.3.1.19), encoded by SDSL or SRR. PMID 15618015, 4156834.
- ATP + glycerate → 3-phospho-D-glycerate + ADP + H+ in the mitochondria. HMR_0460 (EC 2.7.1.31), encoded by GLYCTK. PMID 16753811, 216417, 2537226, 6252205.
- FADH2 + methacrylyl-CoA ⇌ FAD + isobutyryl-CoA in the mitochondria. HMR_3752 (EC 1.3.8.5), encoded by ACADSB.
- 3-methylcrotonyl-CoA + FADH2 ⇌ FAD + isovaleryl-CoA in the mitochondria. HMR_3770 (EC 1.3.8.5), encoded by ACADSB.
- 2-methylbutyryl-CoA + FAD ⇌ FADH2 + tiglyl-CoA in the mitochondria. HMR_3784 (EC 1.3.8.5), encoded by ACADSB.
- CoA + L-2-amino-3-oxobutanoic acid ⇌ acetyl-CoA + glycine in the mitochondria. HMR_3847 (EC 2.3.1.29), encoded by GCAT.
- 2-amino-3-oxoadipate + CoA ⇌ glycine + succinyl-CoA in the mitochondria. HMR_3939 (EC 2.3.1.37), encoded by ALAS1 or CPNE7. PMID 7592562.
- glycine + H+ + succinyl-CoA → 5-aminolevulinate + CO2 + CoA in the mitochondria. HMR_4742 (EC 2.3.1.37), encoded by ALAS1 or CPNE7. PMID 7592562.
- 5,10-methylene-THF + glycine + H2O ⇌ serine + THF in the mitochondria. HMR_4792 (EC 2.1.2.1), encoded by SHMT2. PMID 10762066, 6821365, 8505317.
- H2O + O2 + sarcosine → formaldehyde + glycine + H2O2 in the peroxisome. HMR_3849 (EC 1.5.3.1, 1.5.99.1), encoded by SARDH.
- H+ + methylglyoxal + NADH → D-lactaldehyde + NAD+ in the cytosol. HMR_3856 (EC 1.1.1.79, 1.1.1.81), encoded by GRHPR.
- threonine → 2-oxobutyrate + H+ + NH3 in the cytosol. HMR_4348 (EC 4.3.1.19), encoded by SDSL.
- ATP + creatine ⇌ ADP + creatine-phosphate + H+ in the cytosol. HMR_4584 (EC 2.7.3.2), encoded by CKB.
- choline + NAD+ → betaine_aldehyde + H+ + NADH in the cytosol. HMR_4696 (EC 1.1.99.1), encoded by CHDH.
- betaine_aldehyde + H2O + NAD+ → betaine + 2 H+ + NADH in the cytosol. HMR_4697 (EC 1.2.1.8), encoded by ALDH7A1. PMID 10505788, 7646513.
- betaine_aldehyde + H2O + NADP+ → betaine + 2 H+ + NADPH in the cytosol. HMR_4698 (EC 1.2.1.8), encoded by ALDH7A1. PMID 10505788, 7646513.
- formaldehyde + H+ + NADPH + sarcosine ⇌ dimethylglycine + H2O + NADP+ in the cytosol. N, N-Dimethylglycine:Electron-Transfer Flavoprotein Oxidoreductase (Demethylating) (EC 1.5.8.4), encoded by PDPR.
- H+ + lipoamide + NADH ⇌ dihydrolipoamide + NAD+ in the mitochondria. HMR_6409 (EC 1.8.1.4, 2.1.2.10), encoded by DLD and GCSH and AMT and GLDC. PMID 2643922.
- glyoxalate + H+ + NADPH ⇌ glycolate + NADP+ in the cytosol. HMR_7702 (EC 1.1.1.79, 1.1.1.81), encoded by GRHPR.
- choline + FAD → betaine_aldehyde + FADH2 in the mitochondria. HMR_8441 (EC 1.1.99.1), encoded by CHDH.
- betaine_aldehyde + H2O + NAD+ → betaine + 2 H+ + NADH in the mitochondria. HMR_8440 (EC 1.2.1.8), encoded by ALDH7A1.
- alanine + glyoxalate → glycine + pyruvate in the mitochondria. HMR_4788 (EC 2.6.1.44), encoded by AGXT2.
- 5 ATP + 5 glutamate + THF → 5 ADP + 5 Pi + THF-hexaglutamate in the cytosol. HMR_5392 (EC 6.3.2.17), encoded by FPGS. PMID 16859665, 2645826, 2695555, 7027025, 7142207.
- 5 H2O + THF-hexaglutamate → 5 glutamate + THF in the cytosol. HMR_5393 (EC 3.4.19.9), encoded by GGH. PMID 12909365, 16859665.